Porphyrin and chlorophyll metabolism in Pantoea ananatis (strain LMG 20103)
Subsystem of Path2Models BMID000000140374, a genome-scale metabolic model of Pantoea ananatis (strain LMG 20103). It holds 21 reactions and 27 genes.
The model assigns no subsystems; reactions are grouped by the KEGG pathway of their KEGG reaction, so a group may be only a fragment of its pathway. Arrows are two-way because the pipeline did not curate directions.

1. protoheme IX farnesyltransferase, EC 2.5.1.-
   H2O + heme b + Farnesyl diphosphate <-> diphosphate(3-) + ferroheme o  (intracellular)
   Genes: PANA_0987

2. L-glutamate:tRNA(Glu) ligase (AMP-forming), EC 6.1.1.17, 6.1.1.24
   ATP + L-glutamate + tRNA(Glu) <-> diphosphate(3-) + AMP + L-glutamyl-tRNA(Glu)  (intracellular)
   Genes: PANA_2754

3. L-glutamate-semialdehyde: NADP+ oxidoreductase(L-glutamyl-tRNA(Glu)-forming), EC 1.2.1.70
   H(+) + NADPH + L-glutamyl-tRNA(Glu) <-> (S)-4-amino-5-oxopentanoic acid zwitterion + NADP(+) + tRNA(Glu)  (intracellular)
   Genes: PANA_1641

4. (S)-4-Amino-5-oxopentanoate 4,5-aminomutase, EC 5.4.3.8
   5-aminolevulinate <-> (S)-4-amino-5-oxopentanoic acid zwitterion  (intracellular)
   Genes: PANA_0779

5. protoheme ferro-lyase (protoporphyrin-forming), EC 4.99.1.1
   2 H(+) + heme b <-> Fe(2+) + Protoporphyrin  (intracellular)
   Genes: PANA_2331 or MetaCyc_GJNK_2398_MONOMER

6. Fe(II):oxygen oxidoreductase, EC 1.16.3.1
   4 H(+) + 4 Fe(2+) + dioxygen <-> 4 Fe(3+) + 2 H2O  (intracellular)
   Genes: PANA_3308

7. S-Adenosyl-L-methionine:uroporphyrin-III C-methyltransferase, EC 4.99.1.4
   H(+) + 2 H(+) + siroheme <-> Fe(2+) + sirohydrochlorin  (intracellular)
   Genes: PANA_3054 or MetaCyc_GJNK_1717_MONOMER or MetaCyc_GJNK_3141_MONOMER

8. S-Adenosyl-L-methionine:uroporphyrin-III C-methyltransferase, EC 1.3.1.76, 2.1.1.107
   H(+) + NADH(2-) + sirohydrochlorin <-> NAD(+) + dihydrosirohydrochlorin  (intracellular)
   Genes: PANA_3054

9. S-adenosyl-L-methionine:uroporphyrin-III C-methyltransferase, EC 2.1.1.107
   H(+) + 2 S-adenosyl-L-homocysteine + dihydrosirohydrochlorin <-> 2 S-adenosyl-L-methionine + uroporphyrinogen III(8-)  (intracellular)
   Genes: PANA_0160 or PANA_1664 or PANA_3054

10. coproporphyrinogen-III:S-adenosyl-L-methionine oxidoreductase(decarboxylating), EC 1.3.99.22
   2 CO(2) + 2 5'-deoxyadenosine + protoporphyrinogen(2-) + 2 L-methionine zwitterion <-> 2 S-adenosyl-L-methionine + coproporphyrinogen III(4-)  (intracellular)
   Genes: PANA_3223 or PANA_3952 or PANA_2777 or MetaCyc_GJNK_4059_MONOMER

11. Coproporphyrinogen:oxygen oxidoreductase(decarboxylating), EC 1.3.3.3
   2 H(+) + dioxygen + coproporphyrinogen III(4-) <-> 2 CO(2) + 2 H2O + protoporphyrinogen(2-)  (intracellular)
   Genes: PANA_2777 or PANA_3223 or PANA_3952 or MetaCyc_GJNK_2853_MONOMER

12. Uroporphyrinogen-III carboxy-lyase, EC 4.1.1.37
   4 H(+) + uroporphyrinogen III(8-) <-> 4 CO(2) + coproporphyrinogen III(4-)  (intracellular)
   Genes: PANA_0222 or MetaCyc_GJNK_237_MONOMER

13. Uroporphyrinogen I carboxy-lyase, EC 4.1.1.37
   4 H(+) + uroporphyrinogen I <-> 4 CO(2) + coproporphyrinogen I  (intracellular)
   Genes: PANA_0222

14. protoporphyrinogen IX:menaquinone oxidoreductase, EC 1.3.5.3
   Protoporphyrin + 3 Menaquinol <-> protoporphyrinogen(2-) + 3 Menaquinone  (intracellular)
   Genes: PANA_0205

15. protoporphyrinogen-IX:oxygen oxidoreductase, EC 1.3.3.4
   3 hydrogen peroxide + Protoporphyrin <-> protoporphyrinogen(2-) + 3 dioxygen  (intracellular)
   Genes: PANA_0205 or MetaCyc_GJNK_165_MONOMER or MetaCyc_GJNK_211_MONOMER

16. Hydroxymethylbilane hydro-lyase(cyclizing), EC 4.2.1.75
   H2O + uroporphyrinogen III(8-) <-> preuroporphyrinogen(8-)  (intracellular)
   Genes: PANA_0161

17. porphobilinogen:(4-[2-carboxyethyl]-3-[carboxymethyl]pyrrol-2-yl)methyltransferase (hydrolysing), EC 2.5.1.61, 4.2.1.24, 4.3.1.8
   H2O + 4 porphobilinogen(1-) <-> 4 NH4(+) + preuroporphyrinogen(8-)  (intracellular)
   Genes: PANA_0162

18. NADH:cob(III)alamine oxidoreductase, EC 1.16.1.3
   H(+) + 2 H2O + NAD(+) + 2 cob(II)alamin <-> 2 H(+) + NADH(2-) + 2 hydroxocobalamin  (intracellular)
   Genes: PANA_0199

19. 5-aminolevulinate hydro-lyase (adding 5-aminolevulinate and cyclizing; porphobilinogen-forming), EC 4.2.1.24
   H(+) + 2 H2O + porphobilinogen(1-) <-> 2 5-aminolevulinate  (intracellular)
   Genes: PANA_3749

20. ATP:cob(I)yrinic acid-a,c-diamide Cobeta-adenosyltransferase, EC 2.5.1.17
   H(+) + ATP + Cob(I)yrinate a,c diamide <-> adenosylcob(III)yrinate a,c-diamide + triphosphate(4-)  (intracellular)
   Genes: PANA_2060

21. ATP:cobinamide Cobeta-adenosyltransferase, EC 2.5.1.17
   H(+) + cob(I)inamide + ATP <-> triphosphate(4-) + adenosylcobinamide  (intracellular)
   Genes: PANA_2060

Genes: PANA_3223, PANA_3952, PANA_2777, MetaCyc_GJNK_4059_MONOMER, PANA_0199, MetaCyc_GJNK_2853_MONOMER, PANA_0987, PANA_2331, MetaCyc_GJNK_2398_MONOMER, PANA_3308, PANA_0222, MetaCyc_GJNK_237_MONOMER, PANA_0161, PANA_0160, PANA_1664, PANA_3054, PANA_0162, PANA_3749, PANA_0779, PANA_1641, PANA_2754, MetaCyc_GJNK_1717_MONOMER, MetaCyc_GJNK_3141_MONOMER, PANA_2060, PANA_0205, MetaCyc_GJNK_165_MONOMER, MetaCyc_GJNK_211_MONOMER